AGORA2 Campylobacter jejuni subsp jejuni 1213: Vitamin A metabolism
Organism: Campylobacter jejuni subsp jejuni 1213
4 reactions and 5 genes.

1. Retinol Dehydrogenase (All-Trans) (RDH1), EC 1.1.1.1, 1.1.1.105
   NAD+ + All-trans-Retinol <-> H+ + NADH + All-trans-Retinal  (cytosol)
   Genes: WP_002922759.1 or CJE52_RS05410
   Rhea 21287; KEGG R02124; MetaNetX MNXR103439

2. Retinol Isomerase (11-Cis) (RETI1), EC 5.2.1.7
   All-trans-Retinol <-> 11-cis-retinol  (cytosol)
   Genes: WP_002922782.1
   MetaNetX MNXR104002

3. Long-Chain-Alcohol O-Fatty-Acyltransferase (HMR_6671), EC 2.3.1.75, 2.3.1.76, 2.3.1.135
   Palmitoyl-CoA (n-C16:0CoA) + 11-cis-retinol <-> 11-Cis-Retinyl-Palmitate + CoA  (cytosol)
   Genes: CJE52_RS04445 or WP_002921951.1
   KEGG R08381

4. Acyl-CoA:retinol O-acyltransferase (RTNLAT)
   Acyl coenzyme A + All-trans-Retinol <-> Retinyl Ester + CoA + H+  (cytosol)
   Genes: WP_002921951.1 or CJE52_RS04445